One subsystem of Gut microbiome atlas model msp_0464, a genome-scale metabolic model of [Eubacterium] ramulus 2 (metagenomic species pangenome msp_0464): 22 reactions.
The model file names no subsystems; reactions are grouped by the subsystem or pathway that their identifiers have in BiGG, VMH, KEGG or MetaCyc, so a group may be only a fragment of its pathway.

1. ATP:L-aspartate 4-phosphotransferase, EC 2.7.2.4
   ATP + L-Aspartate + H+ <=> ADP + 4-Phospho-L-aspartate  (cytosol)

2. L-Aspartate-4-semialdehyde:NADP+ oxidoreductase (phosphorylating), EC 1.2.1.11
   NADP + Phosphate + L-Aspartate4-semialdehyde <=> NADPH + 4-Phospho-L-aspartate  (cytosol)

3. Sarcosine:oxygen oxidoreductase (demethylating), EC 1.5.3.1
   H2O + O2 + Sarcosine => H2O2 + Glycine + Formaldehyde  (cytosol)

4. Glycine:2-oxoglutarate aminotransferase, EC 2.6.1.4
   2-Oxoglutarate + Glycine <=> L-Glutamate + Glyoxalate  (cytosol)

5. 3-Phosphoserine:2-oxoglutarate aminotransferase, EC 2.6.1.52
   2-Oxoglutarate + phosphoserine <=> L-Glutamate + 3-Phosphonooxypyruvate  (cytosol)

6. L-2,4-diaminobutyrate:2-oxoglutarate 4-aminotransferase, EC 2.6.1.76
   L-Glutamate + L-Aspartate4-semialdehyde <=> 2-Oxoglutarate + L-2,4-Diaminobutyrate  (cytosol)

7. L-2,4-diaminobutanoate carboxy-lyase, EC 4.1.1.86
   H+ + L-2,4-Diaminobutyrate => CO2 + 1,3-Propanediamine  (cytosol)

8. 3-Phospho-D-glycerate:NAD+ 2-oxidoreductase, EC 1.1.1.95
   NADH + H+ + 3-Phosphonooxypyruvate => NAD + 3-Phosphoglycerate  (cytosol)

9. L-Serine:glyoxylate aminotransferase, EC 2.6.1.45
   Glyoxalate + L-Serine <=> Glycine + Hydroxypyruvate  (cytosol)

10. 5,10-Methylenetetrahydrofolate:glycine hydroxymethyltransferase, EC 2.1.2.1
   H2O + Glycine + 5-10-Methylenetetrahydrofolate <=> L-Serine + Tetrahydrofolate  (cytosol)

11. L-serine ammonia-lyase, EC 4.2.1.13, 4.3.1.15, 4.3.1.17, 4.3.1.19
   L-Serine => NH3 + Pyruvate  (cytosol)

12. L-Serine:pyruvate aminotransferase, EC 2.6.1.51
   Pyruvate + L-Serine <=> L-Alanine + Hydroxypyruvate  (cytosol)

13. L-Serine hydro-lyase (adding indoleglycerol-phosphate), EC 4.2.1.20
   L-Serine + Indoleglycerol phosphate => H2O + L-Tryptophan + Glyceraldehyde3-phosphate  (cytosol)

14. CDPdiacylglycerol:L-serine 3-O-phosphatidyltransferase, EC 2.7.8.8
   L-Serine + CDP-diacylglycerol => CMP + H+ + ps_BS  (cytosol)

15. S-aminomethyldihydrolipoylprotein:(6S)-tetrahydrofolate, EC 2.1.2.10
   Tetrahydrofolate + S-Aminomethyldihydrolipoylprotein <=> NH3 + 5-10-Methylenetetrahydrofolate + Dihydrolipolprotein  (cytosol)

16. dihydrolipoylprotein:NAD+ oxidoreductase, EC 1.8.1.4
   NAD + Dihydrolipolprotein <=> NADH + H+ + Lipoylprotein  (cytosol)

17. glycine:lipoylprotein oxidoreductase (decarboxylating and, EC 1.4.4.2
   Glycine + H+ + Lipoylprotein => CO2 + S-Aminomethyldihydrolipoylprotein  (cytosol)

18. L-Cystathionine Lysteine-lyase (deaminating), EC 4.4.1.1
   H2O + Cystathionine <=> NH3 + L-Cysteine + 2-Oxobutyrate  (cytosol)

19. O-Phospho-L-homoserine phospho-lyase (adding water), EC 4.2.3.1, 4.2.99.2
   H2O + O-Phospho-L-homoserine => Phosphate + H+ + L-Threonine  (cytosol)

20. L-threonine ammonia-lyase, EC 4.3.1.19
   L-Threonine => NH3 + 2-Oxobutyrate  (cytosol)

21. choline dehydrogenase, EC 1.1.1.1
   NADH + H+ + Betaine aldehyde => NAD + Choline  (cytosol)

22. rxn12191, EC 1.1.1.1
   NADPH + H+ + Betaine aldehyde => NADP + Choline  (cytosol)

Subsystem: Glycine, serine and threonine metabolism